A KEGG organism pathway
Organism: Vibrio japonicus (Prokaryotes > Bacteria > other Gammaproteobacteria > Vibrio)
Derived from the reference map by orthology, which does not show that the pathway is active here.

[Reaction sequence 1]
1. Benzoate => (1R,6S)-1,6-Dihydroxycyclohexa-2,4-diene-1-carboxylate. Benzoate + NADH + H+ + Oxygen <=> (1R,6S)-1,6-Dihydroxycyclohexa-2,4-diene-1-carboxylate + NAD+ (R05621, EC 1.14.12.10). Catalysed by benzoate/toluate 1,2-dioxygenase subunit alpha: NP165_16965; benzoate/toluate 1,2-dioxygenase subunit beta: benB (NP165_16970); benzoate/toluate 1,2-dioxygenase reductase component: benC (NP165_16975).
2. (1R,6S)-1,6-Dihydroxycyclohexa-2,4-diene-1-carboxylate => Catechol. (1R,6S)-1,6-Dihydroxycyclohexa-2,4-diene-1-carboxylate + NAD+ <=> Catechol + NADH + CO2 + H+ (R00813, EC 1.3.1.25). Catalysed by dihydroxycyclohexadiene carboxylate dehydrogenase: benD (NP165_16980).
3. New starting compound: Toluate => cis-1,2-Dihydroxy-4-methylcyclohexa-3,5-diene-1-carboxylate. Toluate + Oxygen + NADH + H+ <=> cis-1,2-Dihydroxy-4-methylcyclohexa-3,5-diene-1-carboxylate + NAD+ (R05290, EC 1.14.12.-). Catalysed by benzoate/toluate 1,2-dioxygenase subunit alpha: NP165_16965; benzoate/toluate 1,2-dioxygenase subunit beta: benB; benzoate/toluate 1,2-dioxygenase reductase component: benC.
4. cis-1,2-Dihydroxy-4-methylcyclohexa-3,5-diene-1-carboxylate => 4-Methylcatechol. cis-1,2-Dihydroxy-4-methylcyclohexa-3,5-diene-1-carboxylate + NAD+ <=> 4-Methylcatechol + CO2 + NADH + H+ (R05292, EC 1.3.1.67). Catalysed by dihydroxycyclohexadiene carboxylate dehydrogenase: benD.
5. New starting compound: o-Toluate => 1,2-Dihydroxy-6-methylcyclohexa-3,5-dienecarboxylate. o-Toluate + Oxygen + NADH + H+ <=> 1,2-Dihydroxy-6-methylcyclohexa-3,5-dienecarboxylate + NAD+ (R05428, EC 1.14.12.-). Catalysed by benzoate/toluate 1,2-dioxygenase subunit alpha: NP165_16965; benzoate/toluate 1,2-dioxygenase subunit beta: benB; benzoate/toluate 1,2-dioxygenase reductase component: benC.
6. 1,2-Dihydroxy-6-methylcyclohexa-3,5-dienecarboxylate => 2,3-Dihydroxytoluene. 1,2-Dihydroxy-6-methylcyclohexa-3,5-dienecarboxylate + NAD+ <=> 2,3-Dihydroxytoluene + NADH + CO2 + H+ (R05314, EC 1.3.1.68). Catalysed by dihydroxycyclohexadiene carboxylate dehydrogenase: benD.
7. New starting compound: m-Methylbenzoate => 1,6-Dihydroxy-5-methylcyclohexa-2,4-dienecarboxylate. m-Methylbenzoate + NADH + Oxygen + H+ <=> 1,6-Dihydroxy-5-methylcyclohexa-2,4-dienecarboxylate + NAD+ (R05665, EC 1.14.12.-). Catalysed by benzoate/toluate 1,2-dioxygenase subunit alpha: NP165_16965; benzoate/toluate 1,2-dioxygenase subunit beta: benB; benzoate/toluate 1,2-dioxygenase reductase component: benC.
8. 1,6-Dihydroxy-5-methylcyclohexa-2,4-dienecarboxylate => 2,3-Dihydroxytoluene. 1,6-Dihydroxy-5-methylcyclohexa-2,4-dienecarboxylate + NAD+ <=> 2,3-Dihydroxytoluene + CO2 + NADH + H+ (R05309, EC 1.3.1.-). Catalysed by dihydroxycyclohexadiene carboxylate dehydrogenase: benD.

[Reaction sequence 2]
1. Catechol => cis,cis-Muconate. Catechol + Oxygen <=> cis,cis-Muconate (R00817, EC 1.13.11.1). Catalysed by catechol 1,2-dioxygenase: catA (NP165_16960).
2. cis,cis-Muconate <=> (S)-5-Oxo-2,5-dihydrofuran-2-acetate (R06989, EC 5.5.1.1). Catalysed by muconate cycloisomerase: NP165_16950.
3. (S)-5-Oxo-2,5-dihydrofuran-2-acetate <=> 2-Oxo-2,3-dihydrofuran-5-acetate (R06990, EC 5.3.3.4). Catalysed by muconolactone D-isomerase: catC (NP165_16955).
4. 2-Oxo-2,3-dihydrofuran-5-acetate => 3-Oxoadipate. 2-Oxo-2,3-dihydrofuran-5-acetate + H2O <=> 3-Oxoadipate (R02991, EC 3.1.1.24). Catalysed by 3-oxoadipate enol-lactonase: NP165_16925.

[Further reactions]
  Acetaldehyde => Acetyl-CoA. Acetaldehyde + CoA + NAD+ <=> Acetyl-CoA + NADH + H+ (R00228, EC 1.2.1.10). Catalysed by acetaldehyde dehydrogenase / alcohol dehydrogenase: adhE (NP165_04215).
  5-Carboxymethyl-2-hydroxymuconate <=> 5-Carboxy-2-oxohept-3-enedioate (R04379, EC 5.3.3.10). Catalysed by 5-carboxymethyl-2-hydroxymuconate isomerase: NP165_01195.
  4-Methylcatechol => 3-Methyl-cis,cis-hexadienedioate. 4-Methylcatechol + Oxygen <=> 3-Methyl-cis,cis-hexadienedioate (R05299, EC 1.13.11.1). Catalysed by catechol 1,2-dioxygenase: catA.
  3-Methyl-cis,cis-hexadienedioate <=> 3-Methylmuconolactone (R09229, EC 5.5.1.1). Catalysed by muconate cycloisomerase: NP165_16950.
  Toluate => cis-1,2-Dihydroxy-4-methylcyclohexa-3,5-diene-1-carboxylate. Toluate + Oxygen + NADPH + H+ <=> cis-1,2-Dihydroxy-4-methylcyclohexa-3,5-diene-1-carboxylate + NADP+ (R05291, EC 1.14.12.-). Catalysed by benzoate/toluate 1,2-dioxygenase subunit alpha: NP165_16965; benzoate/toluate 1,2-dioxygenase subunit beta: benB; benzoate/toluate 1,2-dioxygenase reductase component: benC.
  cis-1,2-Dihydroxy-4-methylcyclohexa-3,5-diene-1-carboxylate => 4-Methylcatechol. cis-1,2-Dihydroxy-4-methylcyclohexa-3,5-diene-1-carboxylate + NADP+ <=> 4-Methylcatechol + CO2 + NADPH + H+ (R05293, EC 1.3.1.67). Catalysed by dihydroxycyclohexadiene carboxylate dehydrogenase: benD.
  2-Carboxy-2,5-dihydro-5-oxofuran-2-acetate => 2-Oxo-2,3-dihydrofuran-5-acetate. 2-Carboxy-2,5-dihydro-5-oxofuran-2-acetate <=> 2-Oxo-2,3-dihydrofuran-5-acetate + CO2 (R03470, EC 4.1.1.44). Catalysed by 4-carboxymuconolactone decarboxylase: pcaC (NP165_08065).
  Benzoate => (1R,6S)-1,6-Dihydroxycyclohexa-2,4-diene-1-carboxylate. Benzoate + NADPH + H+ + Oxygen <=> (1R,6S)-1,6-Dihydroxycyclohexa-2,4-diene-1-carboxylate + NADP+ (R05622, EC 1.14.12.10). Catalysed by benzoate/toluate 1,2-dioxygenase subunit alpha: NP165_16965; benzoate/toluate 1,2-dioxygenase subunit beta: benB; benzoate/toluate 1,2-dioxygenase reductase component: benC.
  Phenol => 4-Hydroxybenzoate. 4-Hydroxybenzoate <=> Phenol + CO2 (R01238, EC 4.1.1.61). Catalysed by flavin prenyltransferase: NP165_01650.
  1-Hydroxymethylnaphthalene => 1-Naphthaldehyde. 1-Hydroxymethylnaphthalene + NAD+ <=> 1-Naphthaldehyde + NADH + H+ (R06917, EC 1.1.1.1). Catalysed by S-(hydroxymethyl)glutathione dehydrogenase / alcohol dehydrogenase: NP165_00710; acetaldehyde dehydrogenase / alcohol dehydrogenase: adhE; alcohol dehydrogenase: yiaY (NP165_14355).
  (2-Naphthyl)methanol => 2-Naphthaldehyde. (2-Naphthyl)methanol + NAD+ <=> 2-Naphthaldehyde + NADH + H+ (R06927, EC 1.1.1.1). Catalysed by S-(hydroxymethyl)glutathione dehydrogenase / alcohol dehydrogenase: NP165_00710; acetaldehyde dehydrogenase / alcohol dehydrogenase: adhE; alcohol dehydrogenase: yiaY.
  2-Fluorobenzoate => 6-Fluorocyclohexadiene-cis,cis-1,2-diol-1-carboxylate. 2-Fluorobenzoate + NADH + H+ + Oxygen <=> 6-Fluorocyclohexadiene-cis,cis-1,2-diol-1-carboxylate + NAD+ (R08101, EC 1.14.12.10). Catalysed by benzoate/toluate 1,2-dioxygenase subunit alpha: NP165_16965; benzoate/toluate 1,2-dioxygenase subunit beta: benB; benzoate/toluate 1,2-dioxygenase reductase component: benC.
  3-Fluorobenzoate => 5-Fluorocyclohexadiene-cis,cis-1,2-diol-1-carboxylate. 3-Fluorobenzoate + NADH + H+ + Oxygen <=> 5-Fluorocyclohexadiene-cis,cis-1,2-diol-1-carboxylate + NAD+ (R08109, EC 1.14.12.10). Catalysed by benzoate/toluate 1,2-dioxygenase subunit alpha: NP165_16965; benzoate/toluate 1,2-dioxygenase subunit beta: benB; benzoate/toluate 1,2-dioxygenase reductase component: benC.
  5-Fluorocyclohexadiene-cis,cis-1,2-diol-1-carboxylate => 4-Fluorocatechol. 5-Fluorocyclohexadiene-cis,cis-1,2-diol-1-carboxylate + NAD+ <=> 4-Fluorocatechol + NADH + CO2 + H+ (R08112, EC 1.3.1.25). Catalysed by dihydroxycyclohexadiene carboxylate dehydrogenase: benD.
  4-Fluorobenzoate => 4-Fluorocyclohexadiene-cis,cis-1,2-diol-1-carboxylate. 4-Fluorobenzoate + NADH + H+ + Oxygen <=> 4-Fluorocyclohexadiene-cis,cis-1,2-diol-1-carboxylate + NAD+ (R08110, EC 1.14.12.10). Catalysed by benzoate/toluate 1,2-dioxygenase subunit alpha: NP165_16965; benzoate/toluate 1,2-dioxygenase subunit beta: benB; benzoate/toluate 1,2-dioxygenase reductase component: benC.
  4-Fluorocyclohexadiene-cis,cis-1,2-diol-1-carboxylate => 4-Fluorocatechol. 4-Fluorocyclohexadiene-cis,cis-1,2-diol-1-carboxylate + NAD+ <=> 4-Fluorocatechol + NADH + CO2 + H+ (R08113, EC 1.3.1.25). Catalysed by dihydroxycyclohexadiene carboxylate dehydrogenase: benD.

The pathway described above: Degradation of aromatic compounds - Vibrio japonicus
KEGG pathway vjp01220
Class: Pathway map

[Modules complete in this genome]
  Benzoate degradation, benzoate => catechol / methylbenzoate => methylcatechol (M00551)
  Catechol ortho-cleavage, catechol => 3-oxoadipate (M00568)
